AGORA2 Escherichia coli 2 3916: Ascorbate and aldarate metabolism
Organism: Escherichia coli 2 3916
7 reactions and 13 genes.

1. 2-Dehydro-3-deoxy-L-arabinonate hydro-lyase, EC 4.2.1.43
   2-Dehydro-3-deoxy-L-pentonate -> 2,5-Dioxopentanoate + H2O  (cytosol)
   Genes: EC23916_RS04435 or WP_000048190.1

2. L-ascorbate 6-phosphate lactonase, EC 3.1.1.-
   L-ascorbate-6-phosphate + H2O -> 3-keto-L-gulonate-6-phosphate + H+  (cytosol)
   Genes: EC23916_RS09730

3. galactarate dehydratase, EC 4.2.1.42
   D-Galactarate -> 5-Dehydro-4-deoxy-D-glucarate + H2O  (cytosol)
   Genes: (EC23916_RS24410 or WP_001273753.1) or (EC23916_RS04320 or EC23916_RS04370 or WP_000699430.1 or EC23916_RS29165 or WP_001226601.1)

4. 5-dehydro-4-deoxyglucarate aldolase, EC 4.1.2.20
   5-Dehydro-4-deoxy-D-glucarate -> 2-Hydroxy-3-oxopropanoate + Pyruvate  (cytosol)
   Genes: EC23916_RS24400

5. 2-dehydro-3-deoxyglucarate aldolase (EC 4.1.2.20)
   2-Hydroxy-3-oxopropanoate + Pyruvate <-> 2-Dehydro-3-deoxy-D-glucarate  (cytosol)
   Genes: EC23916_RS24400

6. glucarate dehydratase, EC 4.2.1.40
   D-glucarate(2-) -> 5-Dehydro-4-deoxy-D-glucarate + H2O  (cytosol)
   Genes: WP_000098249.1 or EC23916_RS16800

7. D-glucarate hydro-lyase, EC 4.2.1.40
   D-glucarate(2-) -> 2-Dehydro-3-deoxy-D-glucarate + H2O  (cytosol)
   Genes: WP_000098249.1 or EC23916_RS16800